A KEGG organism pathway
Organism: Rathayibacter festucae (Prokaryotes > Bacteria > Actinomycetota > Rathayibacter)
The steps and any description are KEGG's general ones. This genome's genes are matched to them by orthology.

## Reaction sequence 1
1) ADP => dADP. dADP + Thioredoxin disulfide + H2O <=> Thioredoxin + ADP (R02017, EC 1.17.4.1). Catalysed by ribonucleoside-diphosphate reductase alpha chain: C1I64_11835; ribonucleoside-diphosphate reductase beta chain: nrdF (C1I64_11830).
2) dADP <=> dATP. ATP + dADP <=> ADP + dATP (R01137, EC 2.7.4.6). Catalysed by nucleoside-diphosphate kinase: C1I64_05455.
3) New starting compound: GDP => dGDP. dGDP + Thioredoxin disulfide + H2O <=> GDP + Thioredoxin (R02019, EC 1.17.4.1). Catalysed by ribonucleoside-diphosphate reductase alpha chain: C1I64_11835; ribonucleoside-diphosphate reductase beta chain: nrdF.
4) dGDP <=> dGTP. ATP + dGDP <=> ADP + dGTP (R01857, EC 2.7.4.6). Catalysed by nucleoside-diphosphate kinase: C1I64_05455.
5) New starting compound: CDP => dCDP. dCDP + Thioredoxin disulfide + H2O <=> Thioredoxin + CDP (R02024, EC 1.17.4.1). Catalysed by ribonucleoside-diphosphate reductase alpha chain: C1I64_11835; ribonucleoside-diphosphate reductase beta chain: nrdF.
6) dCDP <=> dCTP. ATP + dCDP <=> ADP + dCTP (R02326, EC 2.7.4.6). Catalysed by nucleoside-diphosphate kinase: C1I64_05455.
7) New starting compound: UDP <=> dUDP. dUDP + Thioredoxin disulfide + H2O <=> Thioredoxin + UDP (R02018, EC 1.17.4.1). Catalysed by ribonucleoside-diphosphate reductase alpha chain: C1I64_11835; ribonucleoside-diphosphate reductase beta chain: nrdF.
8) dUDP <=> dUTP. ATP + dUDP <=> ADP + dUTP (R02331, EC 2.7.4.6). Catalysed by nucleoside-diphosphate kinase: C1I64_05455.

## Reaction sequence 2
1) UDP <=> dUDP. Reaction R02018 (C1I64_11835, nrdF), as in step 7 of reaction sequence 1.
2) dUDP <=> dUTP. Reaction R02331 (C1I64_05455), as in step 8 of reaction sequence 1.
3) dUTP => dUMP. dUTP + H2O <=> dUMP + Diphosphate (R02100, EC 3.6.1.23). Catalysed by dUTP diphosphatase: C1I64_05660.
4) dUMP => dTMP. 5,10-Methylenetetrahydrofolate + dUMP + NADPH + H+ <=> Tetrahydrofolate + dTMP + NADP+ (R06613, EC 2.1.1.148). Catalysed by thymidylate synthase (FAD): C1I64_09800.
5) dTMP => dTDP. ATP + dTMP <=> ADP + dTDP (R02094, EC 2.7.4.9). Catalysed by dTMP kinase: C1I64_11360.
6) dTDP <=> dTTP. ATP + dTDP <=> ADP + dTTP (R02093, EC 2.7.4.6). Catalysed by nucleoside-diphosphate kinase: C1I64_05455.

## Reaction sequence 3
1) IMP => Xanthosine 5'-phosphate. IMP + NAD+ + H2O <=> Xanthosine 5'-phosphate + NADH + H+ (R01130, EC 1.1.1.205). Catalysed by IMP dehydrogenase: C1I64_01100, C1I64_01105.
2) Xanthosine 5'-phosphate => GMP. ATP + Xanthosine 5'-phosphate + Ammonia <=> AMP + Diphosphate + GMP (R01230, EC 6.3.5.2). Catalysed by GMP synthase (glutamine-hydrolysing): C1I64_01135, C1I64_12630. Alternatively: ATP + Xanthosine 5'-phosphate + L-Glutamine + H2O <=> AMP + Diphosphate + GMP + L-Glutamate (R01231, EC 6.3.5.2). Catalysed by GMP synthase (glutamine-hydrolysing): C1I64_01135, C1I64_12630.
3) GMP <=> GDP. ATP + GMP <=> ADP + GDP (R00332, EC 2.7.4.8). Catalysed by guanylate kinase: C1I64_08365.
4) GDP <=> GTP. ATP + GDP <=> ADP + GTP (R00330, EC 2.7.4.6). Catalysed by nucleoside-diphosphate kinase: C1I64_05455.

## Reaction sequence 4
1) UMP <=> UDP. ATP + UMP <=> ADP + UDP (R00158, EC 2.7.4.22). Catalysed by uridylate kinase: C1I64_04940.
2) UDP <=> UTP. ATP + UDP <=> ADP + UTP (R00156, EC 2.7.4.6). Catalysed by nucleoside-diphosphate kinase: C1I64_05455.
3) UTP => CTP. ATP + UTP + Ammonia <=> ADP + Orthophosphate + CTP (R00571, EC 6.3.4.2). Catalysed by CTP synthase: C1I64_09545. Alternatively: ATP + UTP + L-Glutamine + H2O <=> ADP + Orthophosphate + CTP + L-Glutamate (R00573, EC 6.3.4.2). Catalysed by CTP synthase: C1I64_09545.
4) CTP <=> CDP. ATP + CDP <=> ADP + CTP (R00570, EC 2.7.4.6). Catalysed by nucleoside-diphosphate kinase: C1I64_05455.

## Reaction sequence 5 (genes listed for only part of it)
1) AMP => IMP. Reaction R00181. No gene is listed for this step.
2) IMP => Inosine. IMP + H2O <=> Inosine + Orthophosphate (R01126, EC 3.1.3.5). Catalysed by 5'-nucleotidase: C1I64_11230, C1I64_14900; 5'-nucleotidase: C1I64_15640.
3) From the substrate of step 1: AMP => Adenosine. AMP + H2O <=> Adenosine + Orthophosphate (R00183, EC 3.1.3.5). Catalysed by 5'-nucleotidase: C1I64_11230, C1I64_14900; 5'-nucleotidase: C1I64_15640.
4) Adenosine => Inosine. Adenosine + H2O <=> Inosine + Ammonia (R01560, EC 3.5.4.4). Catalysed by adenosine deaminase: C1I64_02210.
5) Inosine <=> Hypoxanthine. Inosine + Orthophosphate <=> Hypoxanthine + alpha-D-Ribose 1-phosphate (R01863, EC 2.4.2.1). Catalysed by purine-nucleoside phosphorylase: C1I64_02255.
6) Hypoxanthine => Xanthine. Hypoxanthine + NAD+ + H2O <=> Xanthine + NADH + H+ (R01768, EC 1.17.1.4). Catalysed by xanthine dehydrogenase YagR molybdenum-binding subunit: C1I64_06000; xanthine dehydrogenase YagS FAD-binding subunit: C1I64_06005; xanthine dehydrogenase YagT iron-sulfur-binding subunit: C1I64_06010.
7) Xanthine => Urate. Xanthine + NAD+ + H2O <=> Urate + NADH + H+ (R02103, EC 1.17.1.4). Catalysed by xanthine dehydrogenase YagR molybdenum-binding subunit: C1I64_06000; xanthine dehydrogenase YagS FAD-binding subunit: C1I64_06005; xanthine dehydrogenase YagT iron-sulfur-binding subunit: C1I64_06010.

## Reaction sequence 6
1) IMP => N6-(1,2-Dicarboxyethyl)-AMP. GTP + IMP + L-Aspartate <=> GDP + Orthophosphate + N6-(1,2-Dicarboxyethyl)-AMP (R01135, EC 6.3.4.4). Catalysed by adenylosuccinate synthase: C1I64_15605.
2) N6-(1,2-Dicarboxyethyl)-AMP => AMP. N6-(1,2-Dicarboxyethyl)-AMP <=> Fumarate + AMP (R01083, EC 4.3.2.2). Catalysed by adenylosuccinate lyase: C1I64_18730.
3) AMP <=> ADP. ATP + AMP <=> 2 ADP (R00127, EC 2.7.4.3). Catalysed by adenylate kinase: C1I64_00870.
4) ADP <=> ATP. ATP + NDP <=> ADP + Nucleoside triphosphate (R00331, EC 2.7.4.6). Catalysed by nucleoside-diphosphate kinase: C1I64_05455.

## Reaction sequence 7
1) GMP => Guanosine. GMP + H2O <=> Guanosine + Orthophosphate (R01227, EC 3.1.3.5). Catalysed by 5'-nucleotidase: C1I64_11230, C1I64_14900; 5'-nucleotidase: C1I64_15640.
2) Guanosine <=> Guanine. Guanosine + Orthophosphate <=> Guanine + alpha-D-Ribose 1-phosphate (R02147, EC 2.4.2.1). Catalysed by purine-nucleoside phosphorylase: C1I64_02255.
3) Guanine => Xanthine. Guanine + H2O <=> Xanthine + Ammonia (R01676, EC 3.5.4.3). Catalysed by guanine deaminase: C1I64_04445.
4) Xanthine => Urate. Reaction R02103 (C1I64_06000, C1I64_06005, C1I64_06010), as in step 7 of reaction sequence 5.

## Further reactions
  Adenine <=> AMP. AMP + Diphosphate <=> Adenine + 5-Phospho-alpha-D-ribose 1-diphosphate (R00190, EC 2.4.2.7). Catalysed by adenine phosphoribosyltransferase: C1I64_10865.
  Adenine => Hypoxanthine. Adenine + H2O <=> Hypoxanthine + Ammonia (R01244, EC 3.5.4.2). Catalysed by adenine deaminase: C1I64_10910, add (C1I64_14540).
  Hypoxanthine => IMP. IMP + Diphosphate <=> Hypoxanthine + 5-Phospho-alpha-D-ribose 1-diphosphate (R01132, EC 2.4.2.8). Catalysed by hypoxanthine phosphoribosyltransferase: hpt (C1I64_13670).
  GMP => IMP. IMP + Ammonia + NADP+ <=> GMP + NADPH + H+ (R01134, EC 1.7.1.7). Catalysed by GMP reductase: C1I64_02660.
  dGTP => Deoxyguanosine. dGTP + H2O <=> Deoxyguanosine + Triphosphate (R01856, EC 3.1.5.1). Catalysed by dGTPase: C1I64_04105, C1I64_12815.
  dGMP => Deoxyguanosine. dGMP + H2O <=> Deoxyguanosine + Orthophosphate (R01968, EC 3.1.3.5). Catalysed by 5'-nucleotidase: C1I64_11230, C1I64_14900; 5'-nucleotidase: C1I64_15640.
  Deoxyguanosine <=> Guanine. Deoxyguanosine + Orthophosphate <=> Guanine + 2-Deoxy-D-ribose 1-phosphate (R01969, EC 2.4.2.1). Catalysed by purine-nucleoside phosphorylase: C1I64_02255.
  Guanine => GMP. GMP + Diphosphate <=> Guanine + 5-Phospho-alpha-D-ribose 1-diphosphate (R01229, EC 2.4.2.8). Catalysed by hypoxanthine phosphoribosyltransferase: hpt.
  dGMP <=> dGDP. ATP + dGMP <=> ADP + dGDP (R02090, EC 2.7.4.8). Catalysed by guanylate kinase: C1I64_08365.
  Uracil => UMP. UMP + Diphosphate <=> Uracil + 5-Phospho-alpha-D-ribose 1-diphosphate (R00966, EC 2.4.2.9). Catalysed by uracil phosphoribosyltransferase: C1I64_12640; pyrimidine operon attenuation protein / uracil phosphoribosyltransferase: C1I64_08400.
  UMP => Uridine. UMP + H2O <=> Uridine + Orthophosphate (R00963, EC 3.1.3.5). Catalysed by 5'-nucleotidase: C1I64_11230, C1I64_14900; 5'-nucleotidase: C1I64_15640.
  CMP => Cytidine. CMP + H2O <=> Cytidine + Orthophosphate (R00511, EC 3.1.3.5). Catalysed by 5'-nucleotidase: C1I64_11230, C1I64_14900; 5'-nucleotidase: C1I64_15640.
  CMP <=> CDP. ATP + CMP <=> ADP + CDP (R00512, EC 2.7.4.25). Catalysed by CMP/dCMP kinase: cmk (C1I64_09505).
  Cytidine => Uridine. Cytidine + H2O <=> Uridine + Ammonia (R01878, EC 3.5.4.5). Catalysed by cytidine deaminase: C1I64_02200, C1I64_17310.
  dUMP => dUDP. ATP + dUMP <=> ADP + dUDP (R02098, EC 2.7.4.9). Catalysed by dTMP kinase: C1I64_11360.
  dUMP => Deoxyuridine. dUMP + H2O <=> Deoxyuridine + Orthophosphate (R02102, EC 3.1.3.5). Catalysed by 5'-nucleotidase: C1I64_11230, C1I64_14900; 5'-nucleotidase: C1I64_15640.
  Deoxyuridine => dUMP. ATP + Deoxyuridine <=> ADP + dUMP (R02099, EC 2.7.1.21). Catalysed by thymidine kinase: C1I64_11455.
  dCMP => Deoxycytidine. dCMP + H2O <=> Deoxycytidine + Orthophosphate (R01664, EC 3.1.3.5). Catalysed by 5'-nucleotidase: C1I64_11230, C1I64_14900; 5'-nucleotidase: C1I64_15640.
  dCMP <=> dCDP. ATP + dCMP <=> ADP + dCDP (R01665, EC 2.7.4.25). Catalysed by CMP/dCMP kinase: cmk.
  Deoxycytidine => Deoxyuridine. Deoxycytidine + H2O <=> Deoxyuridine + Ammonia (R02485, EC 3.5.4.5). Catalysed by cytidine deaminase: C1I64_02200, C1I64_17310.
  dCTP => dUTP. dCTP + H2O <=> dUTP + Ammonia (R02325, EC 3.5.4.13). Catalysed by dCTP deaminase: C1I64_19585.
  dTMP => Thymidine. dTMP + H2O <=> Thymidine + Orthophosphate (R01569, EC 3.1.3.5). Catalysed by 5'-nucleotidase: C1I64_11230, C1I64_14900; 5'-nucleotidase: C1I64_15640.
  Thymidine => dTMP. ATP + Thymidine <=> ADP + dTMP (R01567, EC 2.7.1.21). Catalysed by thymidine kinase: C1I64_11455.
  Thymidine <=> Thymine. Thymidine + Orthophosphate <=> Thymine + 2-Deoxy-D-ribose 1-phosphate (R01570, EC 2.4.2.4). Catalysed by thymidine phosphorylase: C1I64_02205.
  dTTP => dTMP. dTTP + H2O <=> dTMP + Diphosphate (R11323, EC 3.6.1.-). Catalysed by nucleoside triphosphate pyrophosphatase: C1I64_02275.
  Adenosine <=> Adenine. Adenosine + Orthophosphate <=> Adenine + alpha-D-Ribose 1-phosphate (R01561, EC 2.4.2.1). Catalysed by purine-nucleoside phosphorylase: C1I64_02255.
  Xanthine => Xanthosine 5'-phosphate. Xanthosine 5'-phosphate + Diphosphate <=> Xanthine + 5-Phospho-alpha-D-ribose 1-diphosphate (R02142, EC 2.4.2.8). Catalysed by hypoxanthine phosphoribosyltransferase: hpt.
  Xanthosine 5'-phosphate => Xanthosine. Xanthosine 5'-phosphate + H2O <=> Xanthosine + Orthophosphate (R02719, EC 3.1.3.5). Catalysed by 5'-nucleotidase: C1I64_11230, C1I64_14900; 5'-nucleotidase: C1I64_15640.
  Xanthosine <=> Xanthine. Xanthosine + Orthophosphate <=> Xanthine + alpha-D-Ribose 1-phosphate (R02297, EC 2.4.2.1). Catalysed by purine-nucleoside phosphorylase: C1I64_02255.
  UTP => UMP. UTP + H2O <=> UMP + Diphosphate (R00662, EC 3.6.1.-). Catalysed by nucleoside triphosphate pyrophosphatase: C1I64_02275.
  CTP => CMP. CTP + H2O <=> CMP + Diphosphate (R00515, EC 3.6.1.-). Catalysed by nucleoside triphosphate pyrophosphatase: C1I64_02275.
  XTP => Xanthosine 5'-phosphate. XTP + H2O <=> Xanthosine 5'-phosphate + Diphosphate (R02720, EC 3.6.1.66). Catalysed by XTP/dITP diphosphohydrolase: rdgB (C1I64_10510).
  dIDP <=> dITP. ATP + dIDP <=> ADP + dITP (R03530, EC 2.7.4.6). Catalysed by nucleoside-diphosphate kinase: C1I64_05455.
  dITP => 2'-Deoxyinosine 5'-phosphate. dITP + H2O <=> 2'-Deoxyinosine 5'-phosphate + Diphosphate (R03531, EC 3.6.1.66). Catalysed by XTP/dITP diphosphohydrolase: rdgB.
  2'-Deoxyinosine 5'-phosphate => Deoxyinosine. 2'-Deoxyinosine 5'-phosphate + H2O <=> Deoxyinosine + Orthophosphate (R12958, EC 3.1.3.5). Catalysed by 5'-nucleotidase: C1I64_11230, C1I64_14900; 5'-nucleotidase: C1I64_15640.
  Deoxyinosine <=> Hypoxanthine. Deoxyinosine + Orthophosphate <=> Hypoxanthine + 2-Deoxy-D-ribose 1-phosphate (R02748, EC 2.4.2.1). Catalysed by purine-nucleoside phosphorylase: C1I64_02255.
  IDP <=> ITP. ATP + IDP <=> ADP + ITP (R00722, EC 2.7.4.6). Catalysed by nucleoside-diphosphate kinase: C1I64_05455.
  dAMP <=> dADP. ATP + dAMP <=> ADP + dADP (R01547, EC 2.7.4.3). Catalysed by adenylate kinase: C1I64_00870.
  dAMP => Deoxyadenosine. dAMP + H2O <=> Deoxyadenosine + Orthophosphate (R02088, EC 3.1.3.5). Catalysed by 5'-nucleotidase: C1I64_11230, C1I64_14900; 5'-nucleotidase: C1I64_15640.
  Deoxyadenosine => Deoxyinosine. Deoxyadenosine + H2O <=> Deoxyinosine + Ammonia (R02556, EC 3.5.4.4). Catalysed by adenosine deaminase: C1I64_02210.
  Deoxyadenosine <=> Adenine. Deoxyadenosine + Orthophosphate <=> Adenine + 2-Deoxy-D-ribose 1-phosphate (R02557, EC 2.4.2.1). Catalysed by purine-nucleoside phosphorylase: C1I64_02255.

The pathway described above: Nucleotide metabolism - Rathayibacter festucae
KEGG pathway rfs01232
Class: Pathway map

## Modules complete in this genome
  Adenine ribonucleotide biosynthesis, IMP => ADP,ATP (M00049)
  Guanine ribonucleotide biosynthesis, IMP => GDP,GTP (M00050)
  Pyrimidine ribonucleotide biosynthesis, UMP => UDP/UTP,CDP/CTP (M00052)
  Deoxyribonucleotide biosynthesis, ADP/GDP/CDP/UDP => dATP/dGTP/dCTP/dUTP (M00053)
  Pyrimidine deoxyribonucleotide biosynthesis, UDP => dTTP (M00938)
  Guanine ribonucleotide degradation, GMP => Urate (M00959)
  Adenine ribonucleotide degradation, AMP => Urate (M00958)
